Galactose metabolism in Numidum massiliense
Subsystem of 1522315.4 (emmamglass/ProbioticsAndWomensHealth), a genome-scale metabolic model of Numidum massiliense. It holds 11 reactions and 28 genes.
The model file names no subsystems; reactions are grouped by the subsystem or pathway that their identifiers have in BiGG, VMH, KEGG or MetaCyc, so a group may be only a fragment of its pathway.
Identifiers like shom:EGX58_07685 are KEGG genes, often of other species, which seem to stand in for this genome's matching genes.

1. Protein-N(pai)-phosphohistidine:sugar N(pai)-phosphotransferase, EC 2.7.1.69
   beta-Lactose + Protein N-pros-phosphohistidine ⇌ Lactose-6-phosphate + Protein histidine  (cytosol)
   Genes: shom:EGX58_07685 or lft:FG051_00510 or eft:M395_00605 or lhi:JP39_05100 or srat:FY406_10210 or sib:SIR_0450 or str:Sterm_3458 or cac:CA_C2964 or scv:A4G25_04595 or erm:EYR00_14535

2. Protein-N(pai)-phosphohistidine:sugar N(pai)-phosphotransferase, EC 2.7.1.69
   Dulcose + Protein N-pros-phosphohistidine ⇌ Galactitol 1-phosphate + Protein histidine  (cytosol)
   Genes: marr:BKP56_00120 or laca:LAC1533_1953 or lmt:LMRG_01248 or lio:JL53_11635 or lmo:lmo2096 or ljo:LJ_0125

3. Lactose galactohydrolase, EC 3.2.1.108
   H2O + beta-Lactose ⇌ beta D-Galactose + ALPHA-D-GLUCOSE  (cytosol)
   Genes: bbe:BBR47_58080

4. Sucrose Alpha-Glucohydrolase, EC 3.2.1.10, 3.2.1.20, 3.2.1.26
   H2O + Sucrose ⇌ D-Fructose + ALPHA-D-GLUCOSE  (cytosol)
   Genes: bce:BC0413 or pasa:BAOM_4526 or dco:SAMEA4475696_1400

5. D-Galactose 6-phosphate ketol-isomerase, EC 5.3.1.26
   6-Phospho-D-galactose ⇌ D-Tagatose 6-phosphate  (cytosol)
   Genes: roc:HF520_11855 or cbut:ATN24_02885

6. ATP:D-tagatose-6-phosphate 1-phosphotransferase, EC 2.7.1.11, 2.7.1.144, 2.7.1.56
   ATP + D-Tagatose 6-phosphate ⇌ ADP + H+ + D-Tagatose 1,6-biphosphate  (cytosol)
   Genes: mta:Moth_0611 or ntr:B0W44_03810 or mana:MAMMFC1_04228

7. D-Tagatose 1,6-Bisphosphate D-Glyceraldehyde-3-Phosphate-Lyase (Glycerone-Phosphate-Forming), EC 4.1.2.40
   D-Tagatose 1,6-biphosphate ⇌ Glycerone-phosphate + Glyceraldehyde3-phosphate  (cytosol)
   Genes: plv:ERIC2_c16750 or lfb:C1X05_09290

8. CTP:D-Tagatose 6-phosphate 1-phosphotransferase, EC 2.7.1.11
   CTP + D-Tagatose 6-phosphate ⇌ H+ + CDP + D-Tagatose 1,6-biphosphate  (cytosol)
   Genes: ntr:B0W44_03810 or mana:MAMMFC1_04228

9. ITP:D-Tagatose 6-phosphate 1-phosphotransferase, EC 2.7.1.11
   ITP + D-Tagatose 6-phosphate ⇌ IDP + H+ + D-Tagatose 1,6-biphosphate  (cytosol)
   Genes: ntr:B0W44_03810 or mana:MAMMFC1_04228

10. UTP:D-Tagatose 6-phosphate 1-phosphotransferase, EC 2.7.1.11
   UTP + D-Tagatose 6-phosphate ⇌ UDP + H+ + D-Tagatose 1,6-biphosphate  (cytosol)
   Genes: ntr:B0W44_03810 or mana:MAMMFC1_04228

11. 4-epimerase, EC 5.1.3.2
   UDP-glucose ⇌ UDP-galactose  (cytosol)
   Genes: tki:TKV_c06760